Cardiolipin Biosynthesis CL(18:2(9Z,12Z)/14:0/14:0/20:3(11Z,14Z,17Z)) (SMP0216634)

Organism: Homo sapiens
Category: Metabolite Pathway / Metabolic

Description:
Cardiolipin (CL) is an important component of the inner mitochondrial membrane where it constitutes about 20% of the total lipid composition. It is essential for the optimal function of numerous enzymes that are involved in mitochondrial energy metabolism (Wikipedia). Cardiolipin biosynthesis occurs mainly in the mitochondria, but there also exists an alternative synthesis route for CDP-diacylglycerol that takes place in the endoplasmic reticulum. This second route may supplement this pathway. All membrane-localized enzymes are coloured dark green in the image. First, dihydroxyacetone phosphate (or glycerone phosphate) from glycolysis is used by the cytosolic enzyme glycerol-3-phosphate dehydrogenase [NAD(+)] to synthesize sn-glycerol 3-phosphate. Second, the mitochondrial outer membrane enzyme glycerol-3-phosphate acyltransferase esterifies an acyl-group to the sn-1 position of sn-glycerol 3-phosphate to form 1-acyl-sn-glycerol 3-phosphate (lysophosphatidic acid or LPA). Third, the enzyme 1-acyl-sn-glycerol-3-phosphate acyltransferase converts LPA into phosphatidic acid (PA or 1,2-diacyl-sn-glycerol 3-phosphate) by esterifying an acyl-group to the sn-2 position of the glycerol backbone. PA is then transferred to the inner mitochondrial membrane to continue cardiolipin synthesis. Fourth, magnesium-dependent phosphatidate cytidylyltransferase catalyzes the conversion of PA into CDP-diacylglycerol. Fifth, CDP-diacylglycerol--glycerol-3-phosphate 3-phosphatidyltransferase synthesizes phosphatidylglycerophosphate (PGP). Sixth, phosphatidylglycerophosphatase and protein-tyrosine phosphatase dephosphorylates PGP to form phosphatidylglycerol (PG). Last, cardiolipin synthase catalyzes the synthesis of cardiolipin by transferring a phosphatidyl group from a second CDP-diacylglycerol to PG. It requires a divalent metal cation cofactor.

References:
PMID 16678169, PMID 21173190, PMID 22409430, PMID 16460752, PMID 24549054, PMID 7772607, PMID 14702039, PMID 17974005